Pathway: Metabolic pathways - Pseudomonas sp. AN-1 (part 8 of 9)
KEGG pathway psao01100
Organism: Pseudomonas sp. AN-1 (Prokaryotes > Bacteria > other Gammaproteobacteria > Pseudomonas)
The steps and any description are KEGG's general ones. This genome's genes are matched to them by orthology.
Only part of this genome's gene assignments is listed here.

[Further reactions]
- UDP-N-acetylmuramoyl-L-alanyl-gamma-D-glutamyl-meso-2,6-diaminopimelate <=> UDP-N-acetylmuramoyl-L-alanyl-D-glutamyl-6-carboxy-L-lysyl-D-alanyl-D-alanine. ATP + UDP-N-acetylmuramoyl-L-alanyl-gamma-D-glutamyl-meso-2,6-diaminopimelate + D-Alanyl-D-alanine <=> ADP + Orthophosphate + UDP-N-acetylmuramoyl-L-alanyl-D-glutamyl-6-carboxy-L-lysyl-D-alanyl-D-alanine (R04617, EC 6.3.2.10). Catalysed by UDP-N-acetylmuramoyl-tripeptide--D-alanyl-D-alanine ligase: murF (SK095_19630).
- UDP-N-acetylmuramoyl-L-alanyl-D-glutamyl-6-carboxy-L-lysyl-D-alanyl-D-alanine <=> Undecaprenyl-diphospho-N-acetylmuramoyl-L-alanyl-D-glutamyl-meso-2,6-diaminopimeloyl-D-alanyl-D-alanine. UDP-N-acetylmuramoyl-L-alanyl-D-glutamyl-6-carboxy-L-lysyl-D-alanyl-D-alanine + di-trans,poly-cis-Undecaprenyl phosphate <=> UMP + Undecaprenyl-diphospho-N-acetylmuramoyl-L-alanyl-D-glutamyl-meso-2,6-diaminopimeloyl-D-alanyl-D-alanine (R05630, EC 2.7.8.13). Catalysed by phospho-N-acetylmuramoyl-pentapeptide-transferase: mraY (SK095_19635).
- Undecaprenyl-diphospho-N-acetylmuramoyl-L-alanyl-D-glutamyl-meso-2,6-diaminopimeloyl-D-alanyl-D-alanine <=> Undecaprenyl-diphospho-N-acetylmuramoyl-(N-acetylglucosamine)-L-alanyl-D-glutamyl-meso-2,6-diaminopimeloyl-D-alanyl-D-alanine. Undecaprenyl-diphospho-N-acetylmuramoyl-L-alanyl-D-glutamyl-meso-2,6-diaminopimeloyl-D-alanyl-D-alanine + UDP-N-acetyl-alpha-D-glucosamine <=> Undecaprenyl-diphospho-N-acetylmuramoyl-(N-acetylglucosamine)-L-alanyl-D-glutamyl-meso-2,6-diaminopimeloyl-D-alanyl-D-alanine + UDP (R05032, EC 2.4.1.227). Catalysed by UDP-N-acetylglucosamine--N-acetylmuramyl-(pentapeptide) pyrophosphoryl-undecaprenol N-acetylglucosamine transferase: murG (SK095_19650).
- UDP-glucose <=> D-Glucose 1-phosphate. UDP-glucose + H2O <=> UMP + D-Glucose 1-phosphate (R00287, EC 3.6.1.9). Catalysed by nucleoside triphosphate diphosphatase: mazG.
- UDP-glucose <=> Cellulose. UDP-glucose + Cellulose <=> UDP + Cellulose (R02889, EC 2.4.1.12). Catalysed by cellulose synthase (UDP-forming): bcsA (SK095_17660).
- 1,3-beta-D-Glucan <=> D-Glucose. 1,3-beta-D-Glucan + H2O <=> D-Glucose + 1,3-beta-D-Glucan (R00308, EC 3.2.1.58). Catalysed by glucan 1,3-beta-glucosidase: SK095_10835.
- O-Succinyl-L-homoserine <=> 2-Oxobutanoate. O-Succinyl-L-homoserine + H2O <=> 2-Oxobutanoate + Succinate + Ammonia (R00999, EC 2.5.1.48). Catalysed by cystathionine gamma-synthase: SK095_06350.
- O-Succinyl-L-homoserine <=> L-Homocysteine. O-Succinyl-L-homoserine + Hydrogen sulfide <=> L-Homocysteine + Succinate (R01288, EC 2.5.1.48). Catalysed by cystathionine gamma-synthase: SK095_06350.
- Toluate <=> cis-1,2-Dihydroxy-4-methylcyclohexa-3,5-diene-1-carboxylate. Toluate + Oxygen + NADPH + H+ <=> cis-1,2-Dihydroxy-4-methylcyclohexa-3,5-diene-1-carboxylate + NADP+ (R05291, EC 1.14.12.-). Catalysed by benzoate/toluate 1,2-dioxygenase subunit alpha: benA; benzoate/toluate 1,2-dioxygenase subunit beta: benB.
- cis-1,2-Dihydroxy-4-methylcyclohexa-3,5-diene-1-carboxylate <=> 4-Methylcatechol. cis-1,2-Dihydroxy-4-methylcyclohexa-3,5-diene-1-carboxylate + NADP+ <=> 4-Methylcatechol + CO2 + NADPH + H+ (R05293, EC 1.3.1.67). Catalysed by dihydroxycyclohexadiene carboxylate dehydrogenase: SK095_13925.
- (Indol-3-yl)acetamide <=> Indole-3-acetate. (Indol-3-yl)acetamide + H2O <=> Indole-3-acetate + Ammonia (R03096, EC 3.5.1.4). Catalysed by amidase: SK095_16855, SK095_20105.
- 4-Hydroxybenzoyl-CoA <=> 4-Hydroxybenzoate. 4-Hydroxybenzoyl-CoA + H2O <=> 4-Hydroxybenzoate + CoA (R01301, EC 3.1.2.23). Catalysed by 4-hydroxybenzoyl-CoA thioesterase: ybgC (SK095_09920).
- Phenylacetyl-CoA <=> Phenylacetic acid. Phenylacetyl-CoA + H2O <=> Phenylacetic acid + CoA (R09840, EC 3.1.2.-). Catalysed by acyl-CoA thioesterase: paaI (SK095_16995).
- 3,4-Dihydroxyphenylacetaldehyde <=> 3,4-Dihydroxyphenylacetate. 3,4-Dihydroxyphenylacetaldehyde + NAD+ + H2O <=> 3,4-Dihydroxyphenylacetate + NADH + H+ (R03300, EC 1.2.1.39). Catalysed by phenylacetaldehyde dehydrogenase: SK095_17030, SK095_17070, SK095_18025, SK095_20195.
- 3-Hydroxyanthranilate <=> Cinnavalininate. 2 3-Hydroxyanthranilate + 4 Oxygen <=> Cinnavalininate + 2 Superoxide + 2 Hydrogen peroxide + 2 H+ (R02670, EC 1.11.1.21). Catalysed by catalase-peroxidase: katG.
- Nicotinate D-ribonucleotide <=> Nicotinate. Nicotinate D-ribonucleotide + Diphosphate + ADP + Orthophosphate <=> Nicotinate + 5-Phospho-alpha-D-ribose 1-diphosphate + ATP + H2O + H+ (R01724, EC 6.3.4.21). Catalysed by nicotinate phosphoribosyltransferase: pncB (SK095_07330).
- Nicotinate <=> Nicotinamide. Nicotinamide + H2O <=> Nicotinate + Ammonia (R01268, EC 3.5.1.19). Catalysed by nicotinamidase/pyrazinamidase: SK095_07325.
- Nicotinate D-ribonucleotide <=> Deamino-NAD+. Deamino-NAD+ + H2O <=> AMP + Nicotinate D-ribonucleotide (R03004, EC 3.6.1.22, 3.6.1.9). Catalysed by NAD+ diphosphatase: nudC (SK095_07860); nucleoside triphosphate diphosphatase: mazG.
- Nicotinate D-ribonucleotide <=> Nicotinate D-ribonucleoside. Nicotinate D-ribonucleotide + H2O <=> Nicotinate D-ribonucleoside + Orthophosphate (R03346, EC 3.1.3.5). Catalysed by 5'/3'-nucleotidase: surE.
- NAD+ <=> NADP+. ATP + NAD+ <=> ADP + NADP+ (R00104, EC 2.7.1.23). Catalysed by NAD+ kinase: SK095_09025.
- NAD+ <=> NADP+. NADPH + NAD+ <=> NADP+ + NADH (R00112, EC 1.6.1.1). Catalysed by NAD(P) transhydrogenase: sthA (SK095_00910).
- NAD+ <=> NADP+. NADPH + NAD+ + H+ <=> NADP+ + NADH + H+ (R13176, EC 7.1.1.1). Catalysed by proton-translocating NAD(P)+ transhydrogenase subunit alpha: SK095_02975, SK095_02980, SK095_14055, SK095_14060; proton-translocating NAD(P)+ transhydrogenase subunit beta: SK095_02970, SK095_14065.
- dGDP <=> dGTP. dGTP + Pyruvate <=> dGDP + Phosphoenolpyruvate (R01858, EC 2.7.1.40). Catalysed by pyruvate kinase: pyk.
- dGDP <=> dGMP. ATP + dGMP <=> ADP + dGDP (R02090, EC 2.7.4.8). Catalysed by guanylate kinase: gmk.
- dCDP <=> dCMP. ATP + dCMP <=> ADP + dCDP (R01665, EC 2.7.4.25). Catalysed by CMP/dCMP kinase: cmk.
- 4-Methyl-2-oxopentanoate <=> L-Leucine. L-Leucine + H2O + NAD+ <=> 4-Methyl-2-oxopentanoate + Ammonia + NADH + H+ (R01088, EC 1.4.1.9). Catalysed by leucine dehydrogenase: SK095_11230, SK095_18195.
- Links Enzyme N6-(lipoyl)lysine + 4-Methyl-2-oxopentanoate and [Dihydrolipoyllysine-residue (2-methylpropanoyl)transferase] S-(3-methylbutanoyl)dihydrolipoyllysine. 4-Methyl-2-oxopentanoate + Enzyme N6-(lipoyl)lysine <=> [Dihydrolipoyllysine-residue (2-methylpropanoyl)transferase] S-(3-methylbutanoyl)dihydrolipoyllysine + CO2 (R01702, EC 1.2.4.4). Catalysed by 2-oxoisovalerate dehydrogenase E1 component subunit alpha: pdhA; 2-oxoisovalerate dehydrogenase E1 component subunit beta: SK095_11220.
- L-Alanine <=> Pyruvate. L-Alanine + NAD+ + H2O <=> Pyruvate + Ammonia + NADH + H+ (R00396, EC 1.4.1.1). Catalysed by alanine dehydrogenase: ald (SK095_14900).
- L-Alanine <=> D-Alanine (R00401, EC 5.1.1.1). Catalysed by alanine racemase: alr (SK095_11765), alr (SK095_15705).
- (1R,6S)-1,6-Dihydroxycyclohexa-2,4-diene-1-carboxylate <=> Benzoate. Benzoate + NADPH + H+ + Oxygen <=> (1R,6S)-1,6-Dihydroxycyclohexa-2,4-diene-1-carboxylate + NADP+ (R05622, EC 1.14.12.10). Catalysed by benzoate/toluate 1,2-dioxygenase subunit alpha: benA; benzoate/toluate 1,2-dioxygenase subunit beta: benB.
- 2,3-Dihydroxytoluene <=> 2-Hydroxy-6-keto-2,4-heptadienoate. 2,3-Dihydroxytoluene + Oxygen <=> 2-Hydroxy-6-keto-2,4-heptadienoate (R04089, EC 1.13.11.2). Catalysed by catechol 2,3-dioxygenase: SK095_02895, SK095_14875.
- Formate <=> CO2. Formate + NAD+ <=> H+ + CO2 + NADH (R00519, EC 1.17.1.9). Catalysed by formate dehydrogenase major subunit: fdnG (SK095_19120).
- L-Citrulline <=> L-Arginine. L-Arginine + H2O <=> L-Citrulline + Ammonia (R00552, EC 3.5.3.6). Catalysed by arginine deiminase: arcA (SK095_02595).
- 4-Guanidinobutanamide <=> 4-Guanidinobutanoate. 4-Guanidinobutanamide + H2O <=> 4-Guanidinobutanoate + Ammonia (R03180, EC 3.5.1.4). Catalysed by amidase: SK095_16855, SK095_20105.
- L-Arginine <=> D-Arginine (R00567, EC 5.1.1.10). Catalysed by amino-acid racemase: alr.
- 4-Guanidinobutanal <=> 4-Guanidinobutanoate. 4-Guanidinobutanal + NAD+ + H2O <=> 4-Guanidinobutanoate + NADH + H+ (R03177, EC 1.2.1.54). Catalysed by 4-guanidinobutyraldehyde dehydrogenase / NAD-dependent aldehyde dehydrogenase: SK095_05730, SK095_15670.
- Indole <=> L-Tryptophan. L-Serine + Indole <=> L-Tryptophan + H2O (R00674, EC 4.2.1.20). Catalysed by tryptophan synthase alpha chain: trpA; tryptophan synthase beta chain: trpB.
- 3-Dehydroshikimate <=> Shikimate. Shikimate + NAD+ <=> 3-Dehydroshikimate + NADH + H+ (R06847, EC 1.1.1.24). Catalysed by quinate/shikimate dehydrogenase (NAD+): SK095_06020.
- Pyridoxal phosphate <=> Pyridoxamine phosphate. Pyridoxamine phosphate + H2O + Oxygen <=> Pyridoxal phosphate + Ammonia + Hydrogen peroxide (R00277, EC 1.4.3.5). Catalysed by pyridoxamine 5'-phosphate oxidase: pdxH.
- O-Phospho-L-serine <=> L-Cysteine. O-Phospho-L-serine + Hydrogen sulfide <=> L-Cysteine + Orthophosphate (R07274, EC 2.5.1.47). Catalysed by cysteine synthase: cysK.
- Tryptamine <=> Indole-3-acetaldehyde. Tryptamine + H2O + Oxygen <=> Indole-3-acetaldehyde + Ammonia + Hydrogen peroxide (R02173, EC 1.4.3.4). Catalysed by monoamine oxidase: SK095_12265.
- Androstenedione <=> Androsta-1,4-diene-3,17-dione. Androstenedione + Acceptor <=> Androsta-1,4-diene-3,17-dione + Reduced acceptor (R09884, EC 1.3.99.4). Catalysed by 3-oxosteroid 1-dehydrogenase: SK095_03770.
- Androsta-1,4-diene-3,17-dione <=> 9alpha-Hydroxyandrosta-1,4-diene-3,17-dione. Androsta-1,4-diene-3,17-dione + 2 Reduced ferredoxin + 2 H+ + Oxygen <=> 9alpha-Hydroxyandrosta-1,4-diene-3,17-dione + 2 Oxidized ferredoxin + H2O (R09860, EC 1.14.15.30). Catalysed by 3-ketosteroid 9alpha-monooxygenase subunit A: SK095_03275, SK095_03710; 3-ketosteroid 9alpha-monooxygenase subunit B: SK095_03755.
- 3-Hydroxy-9,10-secoandrosta-1,3,5(10)-triene-9,17-dione <=> 3,4-Dihydroxy-9,10-secoandrosta-1,3,5(10)-triene-9,17-dione. 3-Hydroxy-9,10-secoandrosta-1,3,5(10)-triene-9,17-dione + Reduced FMN + Oxygen <=> 3,4-Dihydroxy-9,10-secoandrosta-1,3,5(10)-triene-9,17-dione + FMN + H2O (R09819, EC 1.14.14.12). Catalysed by 3-hydroxy-9,10-secoandrosta-1,3,5(10)-triene-9,17-dione monooxygenase: SK095_03715, SK095_03775, SK095_05215, SK095_20830.
- 3,4-Dihydroxy-9,10-secoandrosta-1,3,5(10)-triene-9,17-dione <=> 3-Hydroxy-5,9,17-trioxo-4,5:9,10-disecoandrosta-1(10),2-dien-4-oate. 3,4-Dihydroxy-9,10-secoandrosta-1,3,5(10)-triene-9,17-dione + Oxygen <=> 3-Hydroxy-5,9,17-trioxo-4,5:9,10-disecoandrosta-1(10),2-dien-4-oate (R04597, EC 1.13.11.25). Catalysed by 3,4-dihydroxy-9,10-secoandrosta-1,3,5(10)-triene-9,17-dione 4,5-dioxygenase: SK095_03465, SK095_03705.
- 3-Hydroxy-5,9,17-trioxo-4,5:9,10-disecoandrosta-1(10),2-dien-4-oate <=> 3-[(3aS,4S,7aS)-7a-Methyl-1,5-dioxo-octahydro-1H-inden-4-yl]propanoate. 3-Hydroxy-5,9,17-trioxo-4,5:9,10-disecoandrosta-1(10),2-dien-4-oate + H2O <=> 3-[(3aS,4S,7aS)-7a-Methyl-1,5-dioxo-octahydro-1H-inden-4-yl]propanoate + (2Z,4Z)-2-Hydroxyhexa-2,4-dienoate (R09883, EC 3.7.1.17). Catalysed by 4,5:9,10-diseco-3-hydroxy-5,9,17-trioxoandrosta-1(10),2-diene-4-oate hydrolase: SK095_03045, SK095_03580, SK095_16850.
- 3-[(3aS,4S,7aS)-7a-Methyl-1,5-dioxo-octahydro-1H-inden-4-yl]propanoate <=> 3-[(3aS,4S,7aS)-7a-Methyl-1,5-dioxo-octahydro-1H-inden-4-yl]propanoyl-CoA. ATP + 3-[(3aS,4S,7aS)-7a-Methyl-1,5-dioxo-octahydro-1H-inden-4-yl]propanoate + CoA <=> AMP + Diphosphate + 3-[(3aS,4S,7aS)-7a-Methyl-1,5-dioxo-octahydro-1H-inden-4-yl]propanoyl-CoA (R10769, EC 6.2.1.41). Catalysed by HIP---CoA ligase: SK095_03750.
- Thymine <=> Thymidine. Thymidine + Orthophosphate <=> Thymine + 2-Deoxy-D-ribose 1-phosphate (R01570, EC 2.4.2.2, 2.4.2.4). Catalysed by thymidine phosphorylase: SK095_16735; purine/pyrimidine-nucleoside phosphorylase: SK095_01765.
- dTTP <=> dTMP. dTTP + H2O <=> dTMP + Diphosphate (R11323, EC 3.6.1.9, 3.6.1.-). Catalysed by nucleoside triphosphate diphosphatase: mazG; nucleoside triphosphate pyrophosphatase: SK095_19325.
- Thymidine <=> dTMP. dTMP + H2O <=> Thymidine + Orthophosphate (R01569, EC 3.1.3.5). Catalysed by 5'/3'-nucleotidase: surE.
- Toluene <=> o-Cresol. Toluene + Oxygen + NADH + H+ <=> o-Cresol + NAD+ + H2O (R03560, EC 1.14.13.243). Catalysed by phenol/toluene 2-monooxygenase (NADH) P3/A3: SK095_02875; phenol/toluene 2-monooxygenase (NADH) P1/A1: SK095_02885; phenol/toluene 2-monooxygenase (NADH) P2/A2: SK095_02880; phenol/toluene 2-monooxygenase (NADH) P4/A4: SK095_02870; phenol/toluene 2-monooxygenase (NADH) P5/A5: SK095_02865.
- o-Cresol <=> 2,3-Dihydroxytoluene. o-Cresol + Oxygen + NADH + H+ <=> 2,3-Dihydroxytoluene + NAD+ + H2O (R03608, EC 1.14.13.243). Catalysed by phenol/toluene 2-monooxygenase (NADH) P3/A3: SK095_02875; phenol/toluene 2-monooxygenase (NADH) P1/A1: SK095_02885; phenol/toluene 2-monooxygenase (NADH) P2/A2: SK095_02880; phenol/toluene 2-monooxygenase (NADH) P4/A4: SK095_02870; phenol/toluene 2-monooxygenase (NADH) P5/A5: SK095_02865.
- 7,8-Diaminononanoate <=> 8-Amino-7-(carboxyamino)nonanoate. 7,8-Diaminononanoate + CO2 <=> 8-Amino-7-(carboxyamino)nonanoate (R12933, EC 6.3.3.3). Catalysed by dethiobiotin synthetase: bioD.
- 3-Hydroxypimeloyl-CoA <=> 3-Oxopimeloyl-CoA. 3-Hydroxypimeloyl-CoA + NAD+ <=> 3-Oxopimeloyl-CoA + NADH + H+ (R05305, EC 1.1.1.35). Catalysed by 3-hydroxyacyl-CoA dehydrogenase / enoyl-CoA hydratase / 3-hydroxybutyryl-CoA epimerase / enoyl-CoA isomerase: fadB; 3-hydroxyacyl-CoA dehydrogenase: SK095_03895.
- 3-Oxopimeloyl-CoA <=> Glutaryl-CoA. 3-Oxopimeloyl-CoA + CoA <=> Glutaryl-CoA + Acetyl-CoA (R05586, EC 2.3.1.16). Catalysed by acetyl-CoA acyltransferase: fadA, SK095_03305, SK095_03425.
- Biotin <=> Biotinyl-5'-AMP. ATP + Biotin <=> Diphosphate + Biotinyl-5'-AMP (R01074, EC 6.3.4.15). Catalysed by BirA family transcriptional regulator, biotin operon repressor / biotin---[acetyl-CoA-carboxylase] ligase: birA (SK095_16380).
- Biotinyl-5'-AMP <=> Holo-[carboxylase]. Biotinyl-5'-AMP + Apo-[carboxylase] <=> AMP + Holo-[carboxylase] (R05145, EC 6.3.4.15). Catalysed by BirA family transcriptional regulator, biotin operon repressor / biotin---[acetyl-CoA-carboxylase] ligase: birA.
- Urea <=> Urea-1-carboxylate. ATP + Urea + HCO3- <=> ADP + Orthophosphate + Urea-1-carboxylate (R00774, EC 6.3.4.6). Catalysed by urea/guanidine carboxylase: uca (SK095_21570).
- Urea-1-carboxylate <=> CO2. Urea-1-carboxylate + H2O <=> 2 CO2 + 2 Ammonia (R00005, EC 3.5.1.54). Catalysed by allophanate hydrolase: atzF (SK095_21565).
- HCO3- <=> CO2. HCO3- + H+ <=> CO2 + H2O (R10092, EC 4.2.1.1). Catalysed by carbonic anhydrase: SK095_15330.
- S-Adenosyl-L-homocysteine <=> S-Inosyl-L-homocysteine. S-Adenosyl-L-homocysteine + H2O <=> S-Inosyl-L-homocysteine + Ammonia (R00193, EC 3.5.4.28). Catalysed by 5-methylthioadenosine/S-adenosylhomocysteine deaminase: SK095_10715.
- 4a-Hydroxytetrahydrobiopterin <=> Dihydrobiopterin. 4a-Hydroxytetrahydrobiopterin <=> Dihydrobiopterin + H2O (R04734, EC 4.2.1.96). Catalysed by 4a-hydroxytetrahydrobiopterin dehydratase: SK095_04595.
- Tetrahydrobiopterin <=> 7,8-Dihydrobiopterin. Tetrahydrobiopterin + NADP+ <=> 7,8-Dihydrobiopterin + NADPH + H+ (R11765, EC 1.5.1.3). Catalysed by dihydrofolate reductase: SK095_17260.
- L-Ornithine <=> L-Proline. L-Ornithine <=> L-Proline + Ammonia (R00671, EC 4.3.1.12). Catalysed by ornithine cyclodeaminase: SK095_12130.
- O-Acetyl-L-serine <=> S-Sulfo-L-cysteine. O-Acetyl-L-serine + Thiosulfate <=> S-Sulfo-L-cysteine + Acetate (R03132, EC 2.5.1.144). Catalysed by S-sulfo-L-cysteine synthase (O-acetyl-L-serine-dependent): cysM (SK095_10105).
- Tyramine <=> 4-Hydroxyphenylacetaldehyde. Tyramine + H2O + Oxygen <=> 4-Hydroxyphenylacetaldehyde + Ammonia + Hydrogen peroxide (R02382, EC 1.4.3.4). Catalysed by monoamine oxidase: SK095_12265.
- Ectoine <=> 5-Hydroxyectoine. Ectoine + 2-Oxoglutarate + Oxygen <=> 5-Hydroxyectoine + Succinate + CO2 (R08050, EC 1.14.11.55). Catalysed by ectoine hydroxylase: thpD (SK095_14395).
- Galactosylceramide <=> Sulfatide. Sulfatide + H2O <=> Galactosylceramide + Sulfate (R04856, EC 3.1.6.1). Catalysed by arylsulfatase: SK095_05150, SK095_18000.
- Reduced FMN <=> FMN. Reduced FMN + NADP+ <=> FMN + NADPH + H+ (R05706, EC 1.5.1.38). Catalysed by FMN reductase: ssuE, msuE.
- Reduced FMN <=> Dimethylbenzimidazole. Reduced FMN + Oxygen <=> Dimethylbenzimidazole + D-Erythrose 4-phosphate + H2O (R09083, EC 1.13.11.79). Catalysed by 5,6-dimethylbenzimidazole synthase: bluB (SK095_21525).
- Reduced FMN <=> Prenylated FMNH2. Dimethylallyl phosphate + Reduced FMN <=> Prenylated FMNH2 + Orthophosphate (R11225, EC 2.5.1.129). Catalysed by flavin prenyltransferase: ubiX.
- 2-Hydroxy-5-carboxymethylmuconate semialdehyde <=> 5-Carboxymethyl-2-hydroxymuconate. 2-Hydroxy-5-carboxymethylmuconate semialdehyde + NADP+ + H2O <=> 5-Carboxymethyl-2-hydroxymuconate + NADPH + H+ (R04419, EC 1.1.1.312). Catalysed by 2-hydroxy-4-carboxymuconate semialdehyde hemiacetal dehydrogenase: SK095_06190.
- 2-Hydroxyhepta-2,4-dienedioate <=> 2,4-Dihydroxyhept-2-enedioate. 2-Hydroxyhepta-2,4-dienedioate + H2O <=> 2,4-Dihydroxyhept-2-enedioate (R06897, EC 4.2.1.-). Catalysed by 2-oxo-hept-3-ene-1,7-dioate hydratase: hpaH (SK095_17540).
- 2-Oxohept-3-enedioate <=> 2,4-Dihydroxyhept-2-enedioate. 2-Oxohept-3-enedioate + H2O <=> 2,4-Dihydroxyhept-2-enedioate (R04132, EC 4.2.1.-). Catalysed by 2-oxo-hept-3-ene-1,7-dioate hydratase: hpaH.
- Methylamine <=> Formaldehyde. Methylamine + H2O + 2 Amicyanin <=> Formaldehyde + Ammonia + 2 Reduced amicyanin + 2 H+ (R00606, EC 1.4.9.1). Catalysed by quinohemoprotein amine dehydrogenase: peaA (SK095_17075); methylamine dehydrogenase light chain: SK095_17100, SK095_20185; methylamine dehydrogenase heavy chain: SK095_17115, SK095_20170.
- S-(Hydroxymethyl)glutathione <=> S-Formylglutathione. S-(Hydroxymethyl)glutathione + NAD+ <=> S-Formylglutathione + NADH + H+ (R06983, EC 1.1.1.284). Catalysed by S-(hydroxymethyl)glutathione dehydrogenase / alcohol dehydrogenase: SK095_00390.
- S-Formylglutathione <=> Formate. S-Formylglutathione + H2O <=> Formate + Glutathione (R00527, EC 3.1.2.12). Catalysed by S-formylglutathione hydrolase: fghA (SK095_00395).
- Methylamine <=> N-Methyl-L-glutamate. Methylamine + L-Glutamate <=> Ammonia + N-Methyl-L-glutamate (R01586, EC 2.1.1.21). Catalysed by methylamine---glutamate N-methyltransferase subunit A: SK095_20345; methylamine---glutamate N-methyltransferase subunit B: SK095_20350; methylamine---glutamate N-methyltransferase subunit C: SK095_20355.
- Trimethylamine N-oxide <=> Dimethylamine. Trimethylamine N-oxide <=> Dimethylamine + Formaldehyde (R02512, EC 4.1.2.32). Catalysed by trimethylamine-oxide aldolase: SK095_20460.
- Trimethylamine <=> Trimethylamine N-oxide. Trimethylamine + NADPH + H+ + Oxygen <=> Trimethylamine N-oxide + NADP+ + H2O (R05623, EC 1.14.13.148). Catalysed by trimethylamine monooxygenase: SK095_20465.
- Dopamine <=> 3,4-Dihydroxyphenylacetaldehyde. Dopamine + H2O + Oxygen <=> 3,4-Dihydroxyphenylacetaldehyde + Ammonia + Hydrogen peroxide (R04300, EC 1.4.3.4). Catalysed by monoamine oxidase: SK095_12265.
- 3-Methoxytyramine <=> 3-Methoxy-4-hydroxyphenylacetaldehyde. 3-Methoxytyramine + H2O + Oxygen <=> 3-Methoxy-4-hydroxyphenylacetaldehyde + Hydrogen peroxide + Ammonia (R04890, EC 1.4.3.4). Catalysed by monoamine oxidase: SK095_12265.
- 5-Oxoproline <=> L-Glutamate. ATP + 5-Oxoproline + 2 H2O <=> ADP + Orthophosphate + L-Glutamate (R00251, EC 3.5.2.9). Catalysed by 5-oxoprolinase (ATP-hydrolysing) subunit A: SK095_00360; 5-oxoprolinase (ATP-hydrolysing) subunit B: SK095_00355.
- Propanoate <=> Propanoyl-CoA. ATP + Propanoate + CoA <=> AMP + Diphosphate + Propanoyl-CoA (R00925, EC 6.2.1.1). Catalysed by acetyl-CoA synthetase: acs.
- Propanoate <=> Propanoyl phosphate. ATP + Propanoate <=> ADP + Propanoyl phosphate (R01353, EC 2.7.2.1). Catalysed by acetate kinase: SK095_18965.
- D-Tagatose 6-phosphate <=> D-Tagatose 1,6-bisphosphate. D-Tagatose 6-phosphate + ATP <=> D-Tagatose 1,6-bisphosphate + ADP (R03236, EC 2.7.1.11). Catalysed by 6-phosphofructokinase 2: SK095_02085.
- D-Tagatose 6-phosphate <=> D-Tagatose 1,6-bisphosphate. CTP + D-Tagatose 6-phosphate <=> CDP + D-Tagatose 1,6-bisphosphate (R03237, EC 2.7.1.11). Catalysed by 6-phosphofructokinase 2: SK095_02085.
- D-Tagatose 6-phosphate <=> D-Tagatose 1,6-bisphosphate. UTP + D-Tagatose 6-phosphate <=> UDP + D-Tagatose 1,6-bisphosphate (R03238, EC 2.7.1.11). Catalysed by 6-phosphofructokinase 2: SK095_02085.
- D-Tagatose 6-phosphate <=> D-Tagatose 1,6-bisphosphate. ITP + D-Tagatose 6-phosphate <=> IDP + D-Tagatose 1,6-bisphosphate (R03239, EC 2.7.1.11). Catalysed by 6-phosphofructokinase 2: SK095_02085.
- myo-Inositol 4-phosphate <=> myo-Inositol. myo-Inositol 4-phosphate + H2O <=> myo-Inositol + Orthophosphate (R01186, EC 3.1.3.25). Catalysed by myo-inositol-1(or 4)-monophosphatase: SK095_01360, suhB.
- Agmatine <=> N-Carbamoylputrescine. Agmatine + H2O <=> N-Carbamoylputrescine + Ammonia (R01416, EC 3.5.3.12). Catalysed by agmatine deiminase: aguA (SK095_15435).
- N-Carbamoylputrescine <=> Putrescine. N-Carbamoylputrescine + H2O <=> Putrescine + CO2 + Ammonia (R01152, EC 3.5.1.53). Catalysed by N-carbamoylputrescine amidase: aguB (SK095_15430).
- 4-Aminobutyraldehyde <=> 4-Aminobutanoate. 4-Aminobutyraldehyde + NAD+ + H2O <=> 4-Aminobutanoate + NADH + H+ (R02549, EC 1.2.1.19, 1.2.1.-). Catalysed by aminobutyraldehyde dehydrogenase: SK095_05765; 4-guanidinobutyraldehyde dehydrogenase / NAD-dependent aldehyde dehydrogenase: SK095_05730, SK095_15670.
- Putrescine <=> 4-Aminobutyraldehyde. Putrescine + Pyruvate <=> 4-Aminobutyraldehyde + L-Alanine (R08714, EC 2.6.1.113). Catalysed by putrescine---pyruvate transaminase: SK095_15410.
- L-Noradrenaline <=> 3,4-Dihydroxymandelaldehyde. L-Noradrenaline + H2O + Oxygen <=> 3,4-Dihydroxymandelaldehyde + Ammonia + Hydrogen peroxide (R02532, EC 1.4.3.4). Catalysed by monoamine oxidase: SK095_12265.
- 3,4-Dihydroxymandelaldehyde <=> L-Adrenaline. L-Adrenaline + H2O + Oxygen <=> 3,4-Dihydroxymandelaldehyde + Methylamine + Hydrogen peroxide (R02919, EC 1.4.3.4). Catalysed by monoamine oxidase: SK095_12265.
- L-Metanephrine <=> 3-Methoxy-4-hydroxyphenylglycolaldehyde. L-Metanephrine + H2O + Oxygen <=> 3-Methoxy-4-hydroxyphenylglycolaldehyde + Hydrogen peroxide + Methylamine (R04894, EC 1.4.3.4). Catalysed by monoamine oxidase: SK095_12265.
- 3,4-Dihydroxymandelaldehyde <=> 3,4-Dihydroxyphenylethyleneglycol. 3,4-Dihydroxyphenylethyleneglycol + NAD+ <=> 3,4-Dihydroxymandelaldehyde + NADH + H+ (R04880, EC 1.1.1.1). Catalysed by S-(hydroxymethyl)glutathione dehydrogenase / alcohol dehydrogenase: SK095_00390; alcohol dehydrogenase, propanol-preferring: adhP.
- L-Normetanephrine <=> 3-Methoxy-4-hydroxyphenylglycolaldehyde. L-Normetanephrine + H2O + Oxygen <=> 3-Methoxy-4-hydroxyphenylglycolaldehyde + Ammonia + Hydrogen peroxide (R04893, EC 1.4.3.4). Catalysed by monoamine oxidase: SK095_12265.
- Creatinine <=> N-Methylhydantoin. Creatinine + H2O <=> N-Methylhydantoin + Ammonia (R02922, EC 3.5.4.21). Catalysed by cytosine/creatinine deaminase: SK095_20445.
- N-Methylhydantoin <=> N-Carbamoylsarcosine. ATP + N-Methylhydantoin + 2 H2O <=> ADP + Orthophosphate + N-Carbamoylsarcosine (R03187, EC 3.5.2.14). Catalysed by N-methylhydantoinase A: SK095_08780; N-methylhydantoinase B: SK095_08775.
- L-Glutamate 5-semialdehyde <=> L-Glutamate. L-Glutamate 5-semialdehyde + NAD+ + H2O <=> L-Glutamate + NADH + H+ (R00245, EC 1.2.1.88). Catalysed by RHH-type transcriptional regulator, proline utilization regulon repressor / proline dehydrogenase / delta 1-pyrroline-5-carboxylate dehydrogenase: putA.
- 3'-Phosphoadenylyl sulfate <=> Adenylyl sulfate. 3'-Phosphoadenylyl sulfate + H2O <=> Adenylyl sulfate + Orthophosphate (R00508, EC 3.1.3.7). Catalysed by 3'(2'), 5'-bisphosphate nucleotidase: cysQ (SK095_17745).
- Parapyruvate <=> Pyruvate. Parapyruvate <=> 2 Pyruvate (R00008, EC 4.1.3.17). Catalysed by 4-hydroxy-4-methyl-2-oxoglutarate aldolase: SK095_06085.
- sn-Glycerol 3-phosphate <=> Glycerone phosphate. sn-Glycerol 3-phosphate + NAD+ <=> Glycerone phosphate + NADH + H+ (R00842, EC 1.1.1.94). Catalysed by glycerol-3-phosphate dehydrogenase (NAD(P)+): SK095_01900.
- sn-Glycerol 3-phosphate <=> Glycerone phosphate. sn-Glycerol 3-phosphate + NADP+ <=> Glycerone phosphate + NADPH + H+ (R00844, EC 1.1.1.94). Catalysed by glycerol-3-phosphate dehydrogenase (NAD(P)+): SK095_01900.
- sn-Glycerol 3-phosphate <=> Glycerol. ATP + Glycerol <=> ADP + sn-Glycerol 3-phosphate (R00847, EC 2.7.1.30). Catalysed by glycerol kinase: glpK (SK095_20875).
- sn-Glycerol 3-phosphate <=> 1-Acyl-sn-glycerol 3-phosphate. Acyl phosphate + sn-Glycerol 3-phosphate <=> 1-Acyl-sn-glycerol 3-phosphate + Orthophosphate (R12241, EC 2.3.1.275). Catalysed by acyl phosphate:glycerol-3-phosphate acyltransferase: plsY (SK095_16135).
- 1,2-Diacyl-sn-glycerol <=> Phosphatidate. ATP + 1,2-Diacyl-sn-glycerol <=> ADP + Phosphatidate (R02240, EC 2.7.1.107). Catalysed by diacylglycerol kinase (ATP): SK095_10435.
- 3-(Methylthio)propanoate <=> 1,2-Dihydroxy-5-(methylthio)pent-1-en-3-one. 1,2-Dihydroxy-5-(methylthio)pent-1-en-3-one + Oxygen <=> 3-(Methylthio)propanoate + Formate + CO (R07363, EC 1.13.11.53). Catalysed by 1,2-dihydroxy-3-keto-5-methylthiopentene dioxygenase: SK095_01170.
- Ethanolamine <=> Acetaldehyde. Ethanolamine <=> Acetaldehyde + Ammonia (R00749, EC 4.3.1.7). Catalysed by ethanolamine ammonia-lyase large subunit: SK095_20505; ethanolamine ammonia-lyase small subunit: eutC (SK095_20510).
- CDP-diacylglycerol <=> Phosphatidylglycerophosphate. CDP-diacylglycerol + sn-Glycerol 3-phosphate <=> CMP + Phosphatidylglycerophosphate (R01801, EC 2.7.8.5). Catalysed by CDP-diacylglycerol---glycerol-3-phosphate 3-phosphatidyltransferase: pgsA (SK095_02460).
- Phosphatidylglycerophosphate <=> Phosphatidylglycerol. Phosphatidylglycerophosphate + H2O <=> Phosphatidylglycerol + Orthophosphate (R02029, EC 3.1.3.27). Catalysed by phosphatidylglycerophosphatase A: SK095_16725.
- D-Glucose 6-phosphate <=> D-Glucose. ATP + D-Glucose <=> ADP + D-Glucose 6-phosphate (R00299, EC 2.7.1.2). Catalysed by glucokinase: SK095_10825.
- D-Glucose 6-phosphate <=> D-Fructose 6-phosphate (R00771, EC 5.3.1.9). Catalysed by glucose-6-phosphate isomerase: pgi.
- Glutathione <=> Cys-Gly. Glutathione + H2O <=> Cys-Gly + L-Glutamate (R00494, EC 3.4.19.13). Catalysed by gamma-glutamyltranspeptidase / glutathione hydrolase: SK095_20795.
- Cys-Gly <=> Glycine + L-Cysteine. Cys-Gly + H2O <=> L-Cysteine + Glycine (R00899, EC 3.4.11.1, 3.4.11.2). Catalysed by leucyl aminopeptidase: SK095_18930; aminopeptidase N: pepN (SK095_09000).
- Glutathione <=> (5-L-Glutamyl)-L-amino acid. Glutathione + L-Amino acid <=> Cys-Gly + (5-L-Glutamyl)-L-amino acid (R01262, EC 2.3.2.2). Catalysed by gamma-glutamyltranspeptidase / glutathione hydrolase: SK095_20795.
- Glutathione <=> R-S-Glutathione. RX + Glutathione <=> Halide + R-S-Glutathione (R03522, EC 2.5.1.18). Catalysed by glutathione S-transferase: SK095_06595, SK095_07005, gstA (SK095_20385).
- R-S-Glutathione <=> R-S-Cysteinylglycine. R-S-Glutathione + H2O <=> R-S-Cysteinylglycine + L-Glutamate (R03916, EC 2.3.2.2). Catalysed by gamma-glutamyltranspeptidase / glutathione hydrolase: SK095_20795.
- R-S-Cysteinylglycine <=> S-Substituted L-cysteine. R-S-Cysteinylglycine + H2O <=> S-Substituted L-cysteine + Glycine (R04951, EC 3.4.11.1, 3.4.11.2). Catalysed by leucyl aminopeptidase: SK095_18930; aminopeptidase N: pepN.
- Glutathione disulfide <=> Glutathione. 2 Glutathione + NADP+ <=> Glutathione disulfide + NADPH + H+ (R00115, EC 1.8.1.7). Catalysed by glutathione reductase (NADPH): gorA (SK095_04095).
- Glutathione disulfide <=> Glutathione. Hydrogen peroxide + 2 Glutathione <=> Glutathione disulfide + 2 H2O (R00274, EC 1.11.1.9). Catalysed by glutathione peroxidase: SK095_11270, SK095_17885.
- Nitroalkane <=> Nitrite. Ethylnitronate + Oxygen + Reduced FMN <=> Acetaldehyde + Nitrite + FMN + H2O (R00025, EC 1.13.12.16). Catalysed by nitronate monooxygenase: SK095_01190.
- Peptide <=> L-Proline. Peptide + H2O <=> L-Proline + Peptide (R00135, EC 3.4.11.5). Catalysed by proline iminopeptidase: pip (SK095_18230).
- 4-Carboxy-4-hydroxy-2-oxoadipate <=> Oxaloacetate. 4-Carboxy-4-hydroxy-2-oxoadipate <=> Oxaloacetate + Pyruvate (R00350, EC 4.1.3.17). Catalysed by 4-hydroxy-4-methyl-2-oxoglutarate aldolase: SK095_06085.
- 4-Hydroxy-2-oxoglutarate <=> Glyoxylate. 4-Hydroxy-2-oxoglutarate <=> Pyruvate + Glyoxylate (R00470, EC 4.1.3.42). Catalysed by 2-dehydro-3-deoxyphosphogluconate aldolase / (4S)-4-hydroxy-2-oxoglutarate aldolase: SK095_09175.
- L-Asparagine <=> L-Aspartate. L-Asparagine + H2O <=> L-Aspartate + Ammonia (R00485, EC 3.5.1.1). Catalysed by L-asparaginase: SK095_14215.
- L-Asparagine <=> L-Aspartate. ATP + L-Aspartate + L-Glutamine + H2O <=> AMP + Diphosphate + L-Asparagine + L-Glutamate (R00578, EC 6.3.5.4). Catalysed by asparagine synthase (glutamine-hydrolysing): asnB (SK095_08320).
